Cardiolipin Biosynthesis CL(14:1(9Z)/18:2(9Z,12Z)/18:3(9Z,12Z,15Z)/22:1(13Z)) (SMP0097558, PW098581)

Organism: Drosophila melanogaster
Category: Metabolite Pathway / Metabolic

Summary
Cardiolipin (CL) is an important component of the inner mitochondrial membrane where it constitutes about 20% of the total lipid composition. It is essential for the optimal function of numerous enzymes that are involved in mitochondrial energy metabolism (Wikipedia). Cardiolipin biosynthesis occurs mainly in the mitochondria, but there also exists an alternative synthesis route for CDP-diacylglycerol that takes place in the endoplasmic reticulum. This second route may supplement this pathway. All membrane-localized enzymes are coloured dark green in the image. First, dihydroxyacetone phosphate (or glycerone phosphate) from glycolysis is used by the cytosolic enzyme glycerol-3-phosphate dehydrogenase [NAD(+)] to synthesize sn-glycerol 3-phosphate. Second, the mitochondrial outer membrane enzyme glycerol-3-phosphate acyltransferase esterifies an acyl-group to the sn-1 position of sn-glycerol 3-phosphate to form 1-acyl-sn-glycerol 3-phosphate (lysophosphatidic acid or LPA). Third, the enzyme 1-acyl-sn-glycerol-3-phosphate acyltransferase converts LPA into phosphatidic acid (PA or 1,2-diacyl-sn-glycerol 3-phosphate) by esterifying an acyl-group to the sn-2 position of the glycerol backbone. PA is then transferred to the inner mitochondrial membrane to continue cardiolipin synthesis. Fourth, magnesium-dependent phosphatidate cytidylyltransferase catalyzes the conversion of PA into CDP-diacylglycerol. Fifth, CDP-diacylglycerol--glycerol-3-phosphate 3-phosphatidyltransferase synthesizes phosphatidylglycerophosphate (PGP). Sixth, phosphatidylglycerophosphatase and protein-tyrosine phosphatase dephosphorylates PGP to form phosphatidylglycerol (PG). Last, cardiolipin synthase catalyzes the synthesis of cardiolipin by transferring a phosphatidyl group from a second CDP-diacylglycerol to PG. It requires a divalent metal cation cofactor.

Reactions and transport
1. NADH + Dihydroxyacetone phosphate + Hydrogen Ion => NAD + Glycerol 3-phosphate; enzyme: Glycerol-3-phosphate dehydrogenase [NAD(+)], cytoplasmic (Gpdh)
2. Myristoleoyl-CoA + Glycerol 3-phosphate => Coenzyme A + LPA(14:1(9Z)/0:0); enzyme: BcDNA.GH07066 (mino)
3. Linoleoyl-CoA + LPA(14:1(9Z)/0:0) => Coenzyme A + PA(14:1(9Z)/18:2(9Z,12Z)); enzyme: 1-acyl-sn-glycerol-3-phosphate acyltransferase (Agpat1)
4. Transport: PA(14:1(9Z)/18:2(9Z,12Z)) [Mitochondrial Outer Membrane] => PA(14:1(9Z)/18:2(9Z,12Z)) [Mitochondrial Inner Membrane]
5. Cytidine triphosphate + PA(14:1(9Z)/18:2(9Z,12Z)) => CDP-DG(14:1(9Z)/18:2(9Z,12Z)) + Pyrophosphate; enzyme: Phosphatidate cytidylyltransferase (CdsA-RA); EC 2.7.7.41
6. CDP-DG(14:1(9Z)/18:2(9Z,12Z)) + Glycerol 3-phosphate => Cytidine monophosphate + PGP(14:1(9Z)/18:2(9Z,12Z)); enzyme: CDP-diacylglycerol--glycerol-3-phosphate 3-phosphatidyltransferase (PL D); EC 2.7.8.5
7. Water + PGP(14:1(9Z)/18:2(9Z,12Z)) => PG(14:1(9Z)/18:2(9Z,12Z)) + Phosphate; enzyme: Phosphatidylglycerophosphatase and protein-tyrosine phosphatase 1 (PTPMT1)
8. CDP-DG(18:3(9Z,12Z,15Z)/22:1(13Z)) + PG(14:1(9Z)/18:2(9Z,12Z)) => Cytidine monophosphate + CL(14:1(9Z)/18:2(9Z,12Z)/18:3(9Z,12Z,15Z)/22:1(13Z)); enzyme: Probable cardiolipin synthase (CMP-forming) (CLS)

Linked pathways
Glycolysis via Dihydroxyacetone phosphate

Proteins
Phosphatidate cytidylyltransferase (CdsA-RA, B6IDT4); BcDNA.GH07066 (mino, Q9Y137); 1-acyl-sn-glycerol-3-phosphate acyltransferase (Agpat1, Q9VYJ4); Glycerol-3-phosphate dehydrogenase [NAD(+)], cytoplasmic (Gpdh, Q9VML0); CDP-diacylglycerol--glycerol-3-phosphate 3-phosphatidyltransferase (PL D, Q9VE36); Phosphatidylglycerophosphatase and protein-tyrosine phosphatase 1 (PTPMT1, Q9VCI6); Probable cardiolipin synthase (CMP-forming) (CLS, Q9VBN4)

Metabolites
CDP-DG(14:1(9Z)/18:2(9Z,12Z)); CDP-DG(18:3(9Z,12Z,15Z)/22:1(13Z)); CL(14:1(9Z)/18:2(9Z,12Z)/18:3(9Z,12Z,15Z)/22:1(13Z)); Coenzyme A; Cytidine monophosphate; Cytidine triphosphate; Dihydroxyacetone phosphate; Glycerol 3-phosphate; Hydrogen Ion; LPA(14:1(9Z)/0:0); Linoleoyl-CoA; Myristoleoyl-CoA; NAD; NADH; PA(14:1(9Z)/18:2(9Z,12Z)); PG(14:1(9Z)/18:2(9Z,12Z)); PGP(14:1(9Z)/18:2(9Z,12Z)); Phosphate; Pyrophosphate; Water

References
PMID 21676256, PMID 22409430, PMID 21985965, PMID 10731132, PMID 12537568, PMID 12537572